A KEGG organism pathway
Organism: Marinobacter sp. NP-4(2019) (Prokaryotes > Bacteria > other Gammaproteobacteria > Marinobacter)
Derived from the reference map by orthology, which does not show that the pathway is active here.

Reactions:
* Formaldehyde => Formate. Formaldehyde + NAD+ + H2O <=> Formate + NADH + H+ (R00604, EC 1.2.1.46). Catalysed by glutathione-independent formaldehyde dehydrogenase: fdhA (EHN06_09895).
* 1,2-Dichloroethane => 2-Chloroethanol. 1,2-Dichloroethane + H2O <=> 2-Chloroethanol + Hydrochloric acid (R05284, EC 3.8.1.5). Catalysed by haloalkane dehalogenase: EHN06_05025, EHN06_15475.
* 2-Chloroethanol => Chloroacetaldehyde. 2-Chloroethanol + 2 Ferricytochrome c <=> Chloroacetaldehyde + 2 Ferrocytochrome c + 2 H+ (R05285, EC 1.1.2.8). Catalysed by alcohol dehydrogenase (cytochrome c): EHN06_17460.
* Chloroacetaldehyde => Chloroacetic acid. Chloroacetaldehyde + NAD+ + H2O <=> Chloroacetic acid + NADH + H+ (R05286, EC 1.2.1.3). Catalysed by aldehyde dehydrogenase (NAD+): EHN06_20810, EHN06_01575.
* Chloroacetic acid => Glycolate. Chloroacetic acid + H2O <=> Glycolate + Hydrochloric acid (R05287, EC 3.8.1.2). Catalysed by 2-haloacid dehalogenase: EHN06_19535.
* trans-1,3-Dichloropropene => trans-3-Chloro-2-propene-1-ol. trans-1,3-Dichloropropene + H2O <=> trans-3-Chloro-2-propene-1-ol + Hydrochloric acid (R05367, EC 3.8.1.5). Catalysed by haloalkane dehalogenase: EHN06_05025, EHN06_15475.
* trans-3-Chloro-2-propene-1-ol => trans-3-Chloroallyl aldehyde. trans-3-Chloro-2-propene-1-ol + NAD+ <=> trans-3-Chloroallyl aldehyde + NADH + H+ (R05233, EC 1.1.1.1). Catalysed by alcohol dehydrogenase: EHN06_08560; S-(hydroxymethyl)glutathione dehydrogenase / alcohol dehydrogenase: EHN06_01950, EHN06_01995.
* trans-3-Chloroallyl aldehyde => trans-3-Chloroacrylic acid. trans-3-Chloroallyl aldehyde + H2O <=> trans-3-Chloroacrylic acid + 2 H+ (R05237, EC 1.2.1.3). Catalysed by aldehyde dehydrogenase (NAD+): EHN06_20810, EHN06_01575.
* cis-1,3-Dichloropropene => cis-3-Chloro-2-propene-1-ol. cis-1,3-Dichloropropene + H2O <=> cis-3-Chloro-2-propene-1-ol + Hydrochloric acid (R05368, EC 3.8.1.5). Catalysed by haloalkane dehalogenase: EHN06_05025, EHN06_15475.
* cis-3-Chloro-2-propene-1-ol => cis-3-Chloroallyl aldehyde. cis-3-Chloro-2-propene-1-ol + NAD+ <=> cis-3-Chloroallyl aldehyde + NADH + H+ (R05234, EC 1.1.1.1). Catalysed by alcohol dehydrogenase: EHN06_08560; S-(hydroxymethyl)glutathione dehydrogenase / alcohol dehydrogenase: EHN06_01950, EHN06_01995.
* cis-3-Chloroallyl aldehyde => cis-3-Chloroacrylic acid. cis-3-Chloroallyl aldehyde + H2O <=> cis-3-Chloroacrylic acid + 2 H+ (R05238, EC 1.2.1.3). Catalysed by aldehyde dehydrogenase (NAD+): EHN06_20810, EHN06_01575.

This pathway is Chloroalkane and chloroalkene degradation - Marinobacter sp. NP-4(2019).
KEGG pathway manp00625
Class: Metabolism > Xenobiotics biodegradation and metabolism
